A KEGG organism pathway
Organism: Aquimarina sp. TRL1 (Prokaryotes > Bacteria > Bacteroidota > Aquimarina)
Projected from a reference pathway through KEGG orthologs, so not all of it need apply to this organism.
Only part of this genome's gene assignments is listed here.

Reactions:
  L-Aspartate => 4-Phospho-L-aspartate. ATP + L-Aspartate <=> ADP + 4-Phospho-L-aspartate (R00480, EC 2.7.2.4). Catalysed by bifunctional aspartokinase / homoserine dehydrogenase 1: thrA (HN014_10225), thrA (HN014_17120).
  Sulfate => Adenylyl sulfate. ATP + Sulfate <=> Diphosphate + Adenylyl sulfate (R00529, EC 2.7.7.4). Catalysed by sulfate adenylyltransferase subunit 2: cysD (HN014_10255).
  (2S,4S)-4-Hydroxy-2,3,4,5-tetrahydrodipicolinate => 2,3,4,5-Tetrahydrodipicolinate. 2,3,4,5-Tetrahydrodipicolinate + NAD+ + H2O <=> (2S,4S)-4-Hydroxy-2,3,4,5-tetrahydrodipicolinate + NADH + H+ (R04198, EC 1.17.1.8). Catalysed by 4-hydroxy-tetrahydrodipicolinate reductase: dapB (HN014_14100).
  (2S,4S)-4-Hydroxy-2,3,4,5-tetrahydrodipicolinate => 2,3,4,5-Tetrahydrodipicolinate. 2,3,4,5-Tetrahydrodipicolinate + NADP+ + H2O <=> (2S,4S)-4-Hydroxy-2,3,4,5-tetrahydrodipicolinate + NADPH + H+ (R04199, EC 1.17.1.8). Catalysed by 4-hydroxy-tetrahydrodipicolinate reductase: dapB.

The pathway described above: Monobactam biosynthesis - Aquimarina sp. TRL1
KEGG pathway aqr00261
Class: Metabolism > Biosynthesis of other secondary metabolites
